Pathway: Alanine, aspartate and glutamate metabolism - Escherichia coli ABU 83972
KEGG pathway eab00250
Organism: Escherichia coli ABU 83972 (Prokaryotes > Bacteria > Enterobacteria > Escherichia)
Derived from the reference map by orthology, which does not show that the pathway is active here.
Class: Metabolism > Amino acid metabolism

[GABA (gamma-Aminobutyrate) shunt (module M00027, complete in this genome)]
(1) L-Glutamate => 4-Aminobutanoate. L-Glutamate <=> 4-Aminobutanoate + CO2 (R00261, EC 4.1.1.15). Catalysed by glutamate decarboxylase: gadA (ECABU_c39560), gadB (ECABU_c17260).
(2) 4-Aminobutanoate <=> Succinate semialdehyde. 4-Aminobutanoate + 2-Oxoglutarate <=> Succinate semialdehyde + L-Glutamate (R01648, EC 2.6.1.19). Catalysed by 4-aminobutyrate aminotransferase / (S)-3-amino-2-methylpropionate transaminase / 5-aminovalerate transaminase: gabT (ECABU_c29250).
(3) Succinate semialdehyde => Succinate. Succinate semialdehyde + NAD+ + H2O <=> Succinate + NADH + H+ (R00713, EC 1.2.1.16, 1.2.1.24). Catalysed by succinate-semialdehyde dehydrogenase / glutarate-semialdehyde dehydrogenase: gabD (ECABU_c29240); succinate-semialdehyde dehydrogenase: yneI (ECABU_c17520). Alternatively: Succinate semialdehyde + NADP+ + H2O <=> Succinate + NADPH + H+ (R00714, EC 1.2.1.16, 1.2.1.79). Catalysed by succinate-semialdehyde dehydrogenase / glutarate-semialdehyde dehydrogenase: gabD; succinate-semialdehyde dehydrogenase: yneI.

[Further reactions]
L-Glutamate <=> Ammonia + 2-Oxoglutarate. L-Glutamate + NADP+ + H2O <=> 2-Oxoglutarate + Ammonia + NADPH + H+ (R00248, EC 1.4.1.13, 1.4.1.4). Catalysed by glutamate dehydrogenase (NADP+): gdhA (ECABU_c20180); glutamate synthase (NADPH) large chain: gltB (ECABU_c36270); glutamate synthase (NADPH) small chain: gltD (ECABU_c36280).
L-Glutamine + 2-Oxoglutarate => L-Glutamate. 2 L-Glutamate + NADP+ <=> L-Glutamine + 2-Oxoglutarate + NADPH + H+ (R00114, EC 1.4.1.13). Catalysed by glutamate synthase (NADPH) large chain: gltB; glutamate synthase (NADPH) small chain: gltD.
L-Glutamate => L-Glutamine. ATP + L-Glutamate + Ammonia <=> ADP + Orthophosphate + L-Glutamine (R00253, EC 6.3.1.2). Catalysed by glutamine synthetase: glnA (ECABU_c43740).
L-Glutamine => Ammonia + L-Glutamate. L-Glutamine + H2O <=> L-Glutamate + Ammonia (R00256, EC 3.5.1.2, 6.3.5.5). Catalysed by glutaminase: ybaS (ECABU_c05700), glsA (ECABU_c17510); carbamoyl-phosphate synthase large subunit: carB (ECABU_c00370); carbamoyl-phosphate synthase small subunit: carA (ECABU_c00360).
L-Glutamine => Carbamoyl phosphate. 2 ATP + L-Glutamine + HCO3- + H2O <=> 2 ADP + Orthophosphate + L-Glutamate + Carbamoyl phosphate (R00575, EC 6.3.5.5). Catalysed by carbamoyl-phosphate synthase large subunit: carB; carbamoyl-phosphate synthase small subunit: carA.
2-Oxoglutaramate => 2-Oxoglutarate. 2-Oxoglutaramate + H2O <=> 2-Oxoglutarate + Ammonia (R00269, EC 3.5.1.3). Catalysed by omega-amidase: ECABU_c03240.
L-Glutamine => D-Glucosamine 6-phosphate. L-Glutamine + D-Fructose 6-phosphate <=> L-Glutamate + D-Glucosamine 6-phosphate (R00768, EC 2.6.1.16). Catalysed by glutamine---fructose-6-phosphate transaminase (isomerizing): glmS (ECABU_c42120).
L-Glutamine => 5-Phosphoribosylamine. 5-Phosphoribosylamine + Diphosphate + L-Glutamate <=> L-Glutamine + 5-Phospho-alpha-D-ribose 1-diphosphate + H2O (R01072, EC 2.4.2.14). Catalysed by amidophosphoribosyltransferase: purF (ECABU_c26440).
(S)-1-Pyrroline-5-carboxylate <=> L-Glutamate. (S)-1-Pyrroline-5-carboxylate + NAD+ + 2 H2O <=> L-Glutamate + NADH + H+ (R00707, EC 1.2.1.88). Catalysed by RHH-type transcriptional regulator, proline utilization regulon repressor / proline dehydrogenase / delta 1-pyrroline-5-carboxylate dehydrogenase: putA (ECABU_c10410).
(S)-1-Pyrroline-5-carboxylate <=> L-Glutamate. (S)-1-Pyrroline-5-carboxylate + NADP+ + 2 H2O <=> L-Glutamate + NADPH + H+ (R00708, EC 1.2.1.88). Catalysed by RHH-type transcriptional regulator, proline utilization regulon repressor / proline dehydrogenase / delta 1-pyrroline-5-carboxylate dehydrogenase: putA.
L-Alanine <=> Pyruvate. L-Alanine + 2-Oxoglutarate <=> Pyruvate + L-Glutamate (R00258, EC 2.6.1.2). Catalysed by alanine-synthesizing transaminase: yfbQ (ECABU_c26220).
2-Oxosuccinamate => Oxaloacetate. 2-Oxosuccinamate + H2O <=> Oxaloacetate + Ammonia (R00348, EC 3.5.1.3). Catalysed by omega-amidase: ECABU_c03240.
L-Aspartate <=> Oxaloacetate. L-Aspartate + 2-Oxoglutarate <=> Oxaloacetate + L-Glutamate (R00355, EC 2.6.1.1). Catalysed by aspartate aminotransferase: aspC (ECABU_c09670).
L-Aspartate => Oxaloacetate. L-Aspartate + H2O + Oxygen <=> Oxaloacetate + Ammonia + Hydrogen peroxide (R00357, EC 1.4.3.16). Catalysed by L-aspartate oxidase: nadB (ECABU_c28760).
L-Aspartate => L-Asparagine. ATP + L-Aspartate + Ammonia <=> AMP + Diphosphate + L-Asparagine (R00483, EC 6.3.1.1). Catalysed by aspartate--ammonia ligase: asnA (ECABU_c42290).
L-Asparagine => L-Aspartate. L-Asparagine + H2O <=> L-Aspartate + Ammonia (R00485, EC 3.5.1.1). Catalysed by L-asparaginase: ansB (ECABU_c32440), ansA (ECABU_c20260); L-asparaginase / beta-aspartyl-peptidase: ybiK (ECABU_c08690).
L-Aspartate => Fumarate. L-Aspartate <=> Fumarate + Ammonia (R00490, EC 4.3.1.1). Catalysed by aspartate ammonia-lyase: aspA (ECABU_c46940).
L-Aspartate <=> L-Asparagine. ATP + L-Aspartate + L-Glutamine + H2O <=> AMP + Diphosphate + L-Asparagine + L-Glutamate (R00578, EC 6.3.5.4). Catalysed by asparagine synthase (glutamine-hydrolysing): asnB (ECABU_c07190).
L-Aspartate => N6-(1,2-Dicarboxyethyl)-AMP. GTP + IMP + L-Aspartate <=> GDP + Orthophosphate + N6-(1,2-Dicarboxyethyl)-AMP (R01135, EC 6.3.4.4). Catalysed by adenylosuccinate synthase: purA (ECABU_c47350).
N6-(1,2-Dicarboxyethyl)-AMP => Fumarate. N6-(1,2-Dicarboxyethyl)-AMP <=> Fumarate + AMP (R01083, EC 4.3.2.2). Catalysed by adenylosuccinate lyase: purB (ECABU_c13450).
L-Aspartate => N-Carbamoyl-L-aspartate. Carbamoyl phosphate + L-Aspartate <=> Orthophosphate + N-Carbamoyl-L-aspartate (R01397, EC 2.1.3.2). Catalysed by aspartate carbamoyltransferase catalytic subunit: pyrB (ECABU_c48120); aspartate carbamoyltransferase regulatory subunit: pyrI (ECABU_c48110).
L-Aspartate => N-(L-Arginino)succinate. ATP + L-Citrulline + L-Aspartate <=> AMP + Diphosphate + N-(L-Arginino)succinate (R01954, EC 6.3.4.5). Catalysed by argininosuccinate synthase: argG (ECABU_c35840).
N-(L-Arginino)succinate => Fumarate. N-(L-Arginino)succinate <=> Fumarate + L-Arginine (R01086, EC 4.3.2.1). Catalysed by argininosuccinate lyase: argH (ECABU_c44710).

[Compounds on the reference map, across all species]
Ammonia; Pyruvate; L-Glutamate; 2-Oxoglutarate; Oxaloacetate; L-Alanine; Succinate; L-Aspartate; L-Glutamine; Fumarate; L-Asparagine; Citrate; Carbamoyl phosphate; Succinate semialdehyde; 4-Aminobutanoate; D-Glucosamine 6-phosphate; D-Aspartate; N-Carbamoyl-L-aspartate; 2-Oxoglutaramate; N-Acetyl-L-aspartate; 2-Oxosuccinamate; 5-Phosphoribosylamine; N-(L-Arginino)succinate; N6-(1,2-Dicarboxyethyl)-AMP; (S)-1-Pyrroline-5-carboxylate; N-Acetylaspartylglutamate; beta-Citryl-L-glutamate; N-Acetylaspartylglutamylglutamate

[Modules complete in this genome]
GABA (gamma-Aminobutyrate) shunt (M00027)

[Related pathways]
Glycolysis / Gluconeogenesis; Citrate cycle (TCA cycle); Arginine biosynthesis; Purine metabolism; Pyrimidine metabolism; Glycine, serine and threonine metabolism; Monobactam biosynthesis; Lysine biosynthesis; Arginine and proline metabolism; Histidine metabolism; beta-Alanine metabolism; Cyanoamino acid metabolism; D-Amino acid metabolism; Glutathione metabolism; Amino sugar and nucleotide sugar metabolism; Pyruvate metabolism; Glyoxylate and dicarboxylate metabolism; Butanoate metabolism; C5-Branched dibasic acid metabolism; Nicotinate and nicotinamide metabolism; Pantothenate and CoA biosynthesis; Porphyrin metabolism; Nitrogen metabolism
